Porphyrin metabolism in Homo sapiens
Subsystem of blankName (saracardoso/Metabolic_Models), a genome-scale metabolic model of Homo sapiens. It holds 18 reactions and 18 genes.

1. MAR04657, EC 2.3.1.37
   2-amino-3-oxoadipate + H+ → 5-aminolevulinate + CO2  (mitochondria)
   Genes: ALAS1 or ALAS2 or CPNE7
   Evidence: PMID 7592562

2. MAR04744, EC 4.2.1.24
   2 5-aminolevulinate → H+ + 2 H2O + porphobilinogen  (cytosol)
   Genes: ALAD
   Evidence: PMID 15144063, 2394940

3. MAR04746, EC 2.5.1.61
   H2O + 4 porphobilinogen → 4 H+ + hydroxymethylbilane + 4 NH3  (cytosol)
   Genes: HMBS
   Evidence: PMID 1418238

4. MAR04748, EC 4.2.1.75
   hydroxymethylbilane → H2O + uroporphyrinogen III  (cytosol)
   Genes: UROS
   Evidence: PMID 3138984, 6466301, 7092213

5. MAR04750, EC 4.1.1.37
   4 H+ + uroporphyrinogen III → 4 CO2 + coproporphyrinogen III  (cytosol)
   Genes: UROD

6. MAR04752, EC 1.3.3.3
   coproporphyrinogen III + 2 H+ + O2 → 2 CO2 + 2 H2O + protoporphyrinogen IX  (cytosol)
   Genes: CPOX
   Evidence: PMID 11248690, 16176984, 16239244

7. MAR04757, EC 1.3.3.4
   3 O2 + protoporphyrinogen IX → 3 H2O2 + protoporphyrin  (cytosol)
   Genes: PPOX

8. MAR04770
   coproporphyrin III + 6 H+ ⇌ coproporphyrinogen III  (cytosol)
   Evidence: PMID 11281297

9. MAR04769
   6 H+ + uroporphyrin I ⇌ uroporphyrinogen III  (cytosol)
   Evidence: PMID 11281297

10. MAR04771
   H2O + uroporphyrinogen I ⇌ hydroxymethylbilane  (cytosol)

11. MAR04755, EC 1.3.3.4
   3 O2 + protoporphyrinogen IX → 3 H2O2 + protoporphyrin  (mitochondria)
   Genes: PPOX
   Evidence: PMID 14535846, 16621625, 9578577

12. MAR04758, EC 4.99.1.1
   Fe2+ [mitochondria] + protoporphyrin [mitochondria] → 2 H+ [cytosol] + heme [mitochondria]
   Genes: FECH
   Evidence: PMID 11175906, 11215517, 11853551, 11947230, 1624416, 182145, 2310748, 3196293, 3702737, 406931, 6425295, 7309736, 8818224, 9712849, 9808757

13. MAR04764, EC 1.3.1.24
   biliverdin + H+ + NADH → bilirubin + NAD+  (cytosol)
   Genes: BLVRB or BLVRA

14. MAR04772, EC 4.1.1.37
   4 H+ + uroporphyrinogen I → 4 CO2 + coproporphyrinogen I  (cytosol)
   Genes: UROD
   Evidence: PMID 17360334

15. MAR04773
   coproporphyrin I + 6 H+ ⇌ coproporphyrinogen I  (cytosol)
   Evidence: PMID 11281297

16. MAR08634, EC 1.5.1.30, 1.3.1.24
   biliverdin + H+ + NADPH → bilirubin + NADP+  (cytosol)
   Genes: BLVRB or BLVRA

17. MAR03991, EC 1.16.3.1
   4 Fe2+ + 4 H+ + O2 → 4 Fe3+ + 2 H2O  (extracellular)
   Genes: CP or HPS3 or FXN or FTH1 or FTMT
   Evidence: PMID 16405854, 2154449, 9162052, 9722559

18. MAR06395, EC 1.-.-.-
   ascorbate + 2 Fe3+ → dehydroascorbic acid + 2 Fe2+ + 2 H+  (extracellular)
   Genes: CYBRD1 Closed in the default model.